One subsystem of Model Exported from COBRA Toolbox (emilpaulitz/PCM), a genome-scale metabolic model of an organism or community that the file does not name: 56 reactions and 9 genes.

reaction | equation | compartment | EC | gene rule | PMID
ATP:UDP phosphotransferase | Adenosine 5-triphosphate + Uridine diphosphate + 0.00284732 prot_G01480 → Adenosine 5-diphosphate + Uridine triphosphate | chloroplast | 2.7.4.6 | ATYo_0_5G61860 | -
ATP:UMP phosphotransferase (reversible) | Adenosine 5-diphosphate + Uridine diphosphate + 1.17539 prot_Q9LSA9 → Adenosine 5-triphosphate + Uridine 5-phosphate | chloroplast | 2.7.4.14, 2.7.4.22 | At3g18680 | -
ATP:UMP phosphotransferase | Adenosine 5-triphosphate + Uridine 5-phosphate + 1.17539 prot_Q9LSA9 → Adenosine 5-diphosphate + Uridine diphosphate | chloroplast | 2.7.4.14, 2.7.4.22 | At3g18680 | -
ATP:CMP phosphotransferase (reversible) | Adenosine 5-diphosphate + CDP + 0.447846 prot_standard → Adenosine 5-triphosphate + Cytidine 5-monophosphate | chloroplast | 2.7.4.14, 2.7.4.25 | - | -
ATP:CMP phosphotransferase | Adenosine 5-triphosphate + Cytidine 5-monophosphate + 0.447846 prot_standard → Adenosine 5-diphosphate + CDP | chloroplast | 2.7.4.14, 2.7.4.25 | - | -
ATP:dTDP phosphotransferase (reversible) | Adenosine 5-diphosphate + dTTP + 0.00342846 prot_O49203 → Adenosine 5-triphosphate + H+, proton + dTDP | chloroplast | 2.7.4.6 | At4g11010 | -
ATP:cytidine 5'-phosphotransferase | Adenosine 5-triphosphate + Cytidine + 0.0537798 prot_Q9LK34 → Adenosine 5-diphosphate + H+, proton + Cytidine 5-monophosphate | chloroplast | 2.7.1.213, 2.7.1.48 | At3g27190 | -
ATP:dTDP phosphotransferase (reversible) | Adenosine 5-diphosphate + dTTP + 0.00343365 prot_Q8LAH8 → Adenosine 5-triphosphate + H+, proton + dTDP | chloroplast | 2.7.4.6 | At4g23900 | -
ATP:cytidine 5'-phosphotransferase | Adenosine 5-triphosphate + Cytidine + 0.053998 prot_Q9FKS0 → Adenosine 5-diphosphate + H+, proton + Cytidine 5-monophosphate | chloroplast | 2.7.1.213, 2.7.1.48 | At5g40870 | -
ATP:dTDP phosphotransferase (reversible) | Adenosine 5-diphosphate + dTTP + 0.00340394 prot_O64903 → Adenosine 5-triphosphate + H+, proton + dTDP | chloroplast | 2.7.4.6 | At5g63310 | -
ATP:CDP phosphotransferase | Adenosine 5-triphosphate + CDP + 0.00284732 prot_G01480 → Adenosine 5-diphosphate + Cytidine triphosphate | chloroplast | 2.7.4.6 | ATYo_0_5G61860 | -
ATP:dCDP phosphotransferase (reversible) | Adenosine 5-diphosphate + dCTP + 0.00342846 prot_O49203 → Adenosine 5-triphosphate + H+, proton + dCDP | chloroplast | 2.7.4.6 | At4g11010 | -
ATP:uridine 5'-phosphotransferase | Adenosine 5-triphosphate + Uridine + 0.0537798 prot_Q9LK34 → Adenosine 5-diphosphate + H+, proton + Uridine 5-phosphate | chloroplast | 2.7.1.213, 2.7.1.48 | At3g27190 | -
ATP:dCDP phosphotransferase (reversible) | Adenosine 5-diphosphate + dCTP + 0.00343365 prot_Q8LAH8 → Adenosine 5-triphosphate + H+, proton + dCDP | chloroplast | 2.7.4.6 | At4g23900 | -
ATP:uridine 5'-phosphotransferase | Adenosine 5-triphosphate + Uridine + 0.053998 prot_Q9FKS0 → Adenosine 5-diphosphate + H+, proton + Uridine 5-phosphate | chloroplast | 2.7.1.213, 2.7.1.48 | At5g40870 | -
ATP:dCDP phosphotransferase (reversible) | Adenosine 5-diphosphate + dCTP + 0.00340394 prot_O64903 → Adenosine 5-triphosphate + H+, proton + dCDP | chloroplast | 2.7.4.6 | At5g63310 | -
ATP:dTDP phosphotransferase | Adenosine 5-triphosphate + H+, proton + dTDP + 0.0486281 prot_O49203 → Adenosine 5-diphosphate + dTTP | chloroplast | 2.7.4.6 | At4g11010 | -
ATP:dUDP phosphotransferase (reversible) | Adenosine 5-diphosphate + dUTP + 0.00342846 prot_O49203 → Adenosine 5-triphosphate + dUDP | chloroplast | 2.7.4.6 | At4g11010 | -
ATP:dTDP phosphotransferase | Adenosine 5-triphosphate + H+, proton + dTDP + 0.0487018 prot_Q8LAH8 → Adenosine 5-diphosphate + dTTP | chloroplast | 2.7.4.6 | At4g23900 | -
ATP:dUDP phosphotransferase (reversible) | Adenosine 5-diphosphate + dUTP + 0.00343365 prot_Q8LAH8 → Adenosine 5-triphosphate + dUDP | chloroplast | 2.7.4.6 | At4g23900 | -
ATP:dTDP phosphotransferase | Adenosine 5-triphosphate + H+, proton + dTDP + 0.0482804 prot_O64903 → Adenosine 5-diphosphate + dTTP | chloroplast | 2.7.4.6 | At5g63310 | -
ATP:dUDP phosphotransferase (reversible) | Adenosine 5-diphosphate + dUTP + 0.00340394 prot_O64903 → Adenosine 5-triphosphate + dUDP | chloroplast | 2.7.4.6 | At5g63310 | -
ATP:dTMP phosphotransferase | Adenosine 5-triphosphate + H+, proton + dTMP + 0.447846 prot_standard → Adenosine 5-diphosphate + dTDP | chloroplast | 2.7.4.12, 2.7.4.9 | - | -
ATP:deoxyuridine 5'-phosphotransferase | Adenosine 5-triphosphate + H+, proton + Deoxyuridine + 0.447846 prot_standard → Adenosine 5-diphosphate + dUMP | chloroplast | 2.7.1.145, 2.7.1.21 | - | -
5,10-methylenetetrahydrofolate,NADPH:dUMP C-methyltransferase | Nicotinamide adenine dinucleotide phosphate - reduced + H+, proton + 5,10-Methylenetetrahydrofolate + dUMP + 0.447846 prot_standard → Nicotinamide adenine dinucleotide phosphate + 5,6,7,8-Tetrahydrofolate + dTMP | chloroplast | 2.1.1.148 | - | -
ATP:dCDP phosphotransferase | Adenosine 5-triphosphate + H+, proton + dCDP + 0.0674371 prot_O49203 → Adenosine 5-diphosphate + dCTP | chloroplast | 2.7.4.6 | At4g11010 | -
dCTP aminohydrolase | H2O, water + dCTP + 0.447846 prot_standard → 3 H+, proton + dUTP + Ammonia | chloroplast | 3.5.4.13 | - | -
3-ureidopropanoate amidohydrolase | H2O, water + H+, proton + 3-Ureidopropionate + 0.447846 prot_standard → beta-Alanine + CO2, carbon dioxide + Ammonia | chloroplast | 3.5.1.6 | - | -
5,6-Dihydrouracil:NADP+ oxidoreductase (reversible) | Nicotinamide adenine dinucleotide phosphate - reduced + H+, proton + Uracil + 8.13316 prot_Q9LVI9 → Nicotinamide adenine dinucleotide phosphate + 5,6-Dihydrouracil | chloroplast | 1.3.1.2 | At3g17810 | -
5,6-Dihydrouracil:NADP+ oxidoreductase | Nicotinamide adenine dinucleotide phosphate + 5,6-Dihydrouracil + 32.5326 prot_Q9LVI9 → Nicotinamide adenine dinucleotide phosphate - reduced + H+, proton + Uracil | chloroplast | 1.3.1.2 | At3g17810 | -
uracil hydro-lyase (adding D-ribose 5-phosphate;pseudouridine-5'-phosphate-forming) | 2 H+, proton + D-Ribose 5-phosphate + Uracil + 0.447846 prot_standard → H2O, water + Pseudouridine 5'-phosphate | chloroplast | 4.2.1.70 | - | -
cytidine-5'-monophosphate phosphohydrolase | H2O, water + Cytidine 5-monophosphate + 0.447846 prot_standard → Orthophosphate + Cytidine | chloroplast | 3.1.3.5, 3.1.3.91 | - | -
GTP:cytidine 5'-phosphotransferase | Cytidine + Guanosine triphosphate + 4.70573 prot_Q9LK34 → H+, proton + Cytidine 5-monophosphate + Guanosine diphosphate | chloroplast | 2.7.1.48 | At3g27190 | -
dCMP aminohydrolase | H2O, water + H+, proton + dCMP + 0.447846 prot_standard → dUMP + Ammonia | chloroplast | 3.5.4.12 | - | -
cytidine aminohydrolase | H2O, water + H+, proton + Cytidine + 0.447846 prot_standard → Uridine + Ammonia | chloroplast | 3.5.4.5 | - | -
GTP:uridine 5'-phosphotransferase | Uridine + Guanosine triphosphate + 4.70573 prot_Q9LK34 → H+, proton + Uridine 5-phosphate + Guanosine diphosphate | chloroplast | 2.7.1.48 | At3g27190 | -
2'-deoxycytidine diphosphate:oxidized-thioredoxin 2'-oxidoreductase | 3 H+, proton + CDP + Thioredoxin + 0.447846 prot_standard → H2O, water + Thioredoxin disulfide + dCDP | chloroplast | 1.17.4.1 | - | -
uridine 5'-monophosphate phosphohydrolase | H2O, water + Uridine 5-phosphate + 0.447846 prot_standard → Orthophosphate + Uridine | chloroplast | 3.1.3.5 | - | -
GTP:uridine 5'-phosphotransferase | Uridine + Guanosine triphosphate + 4.72483 prot_Q9FKS0 → H+, proton + Uridine 5-phosphate + Guanosine diphosphate | chloroplast | 2.7.1.48 | At5g40870 | -
dUTP nucleotidohydrolase | H2O, water + H+, proton + dUTP + 0.447846 prot_standard → Diphosphate, Pyrophosphate + dUMP | chloroplast | 3.6.1.23 | - | -
UMP:diphosphate phospho-alpha-D-ribosyltransferase | Diphosphate, Pyrophosphate + Uridine 5-phosphate + 1.46607 prot_Q9M336 → 5-Phosphoribosyl 1-pyrophosphate + Uracil | chloroplast | 2.4.2.9 | At3g53900 | -
UMP:diphosphate phospho-alpha-D-ribosyltransferase (reversible) | 5-Phosphoribosyl 1-pyrophosphate + Uracil + 1.46607 prot_Q9M336 → Diphosphate, Pyrophosphate + Uridine 5-phosphate | chloroplast | 2.4.2.9 | At3g53900 | -
ATP:dCDP phosphotransferase | Adenosine 5-triphosphate + H+, proton + dCDP + 0.0675393 prot_Q8LAH8 → Adenosine 5-diphosphate + dCTP | chloroplast | 2.7.4.6 | At4g23900 | -
ATP:dCDP phosphotransferase | Adenosine 5-triphosphate + H+, proton + dCDP + 0.0669549 prot_O64903 → Adenosine 5-diphosphate + dCTP | chloroplast | 2.7.4.6 | At5g63310 | -
deoxycytidine aminohydrolase | H2O, water + H+, proton + Deoxycytidine + 0.447846 prot_standard → Deoxyuridine + Ammonia | chloroplast | 3.5.4.5 | - | -
ATP:pseudouridine 5'-phosphotransferase | Adenosine 5-triphosphate + H+, proton + Pseudouridine + 0.447846 prot_standard → Adenosine 5-diphosphate + Pseudouridine 5'-phosphate | chloroplast | 2.7.1.83 | - | -
uracil hydro-lyase (adding D-ribose 5-phosphate;pseudouridine-5'-phosphate-forming) (reversible) | H2O, water + Pseudouridine 5'-phosphate + 0.447846 prot_standard → 2 H+, proton + D-Ribose 5-phosphate + Uracil | chloroplast | 4.2.1.70 | - | -
UTP:formate 2'-oxidoreductase | Formate + Uridine triphosphate + H+, proton + 0.447846 prot_standard → H2O, water + dUTP + CO2, carbon dioxide | chloroplast | 1.1.98.6 | - | -
5,6-dihydrouracil amidohydrolase | H2O, water + 5,6-Dihydrouracil + 0.447846 prot_standard → 3-Ureidopropionate | chloroplast | 3.5.2.2 | - | -
5,6-dihydrouracil amidohydrolase (reversible) | 3-Ureidopropionate + 0.447846 prot_standard → H2O, water + 5,6-Dihydrouracil | chloroplast | 3.5.2.2 | - | -
dUTP nucleotidohydrolase | H2O, water + dUTP + 0.447846 prot_standard → Orthophosphate + H+, proton + dUDP | chloroplast | 3.6.1.39 | - | -
ATP:dUDP phosphotransferase | Adenosine 5-triphosphate + dUDP + 0.00342846 prot_O49203 → Adenosine 5-diphosphate + dUTP | chloroplast | 2.7.4.6 | At4g11010 | -
ATP:dUDP phosphotransferase | Adenosine 5-triphosphate + dUDP + 0.00343365 prot_Q8LAH8 → Adenosine 5-diphosphate + dUTP | chloroplast | 2.7.4.6 | At4g23900 | -
ATP:dUDP phosphotransferase | Adenosine 5-triphosphate + dUDP + 0.00340394 prot_O64903 → Adenosine 5-diphosphate + dUTP | chloroplast | 2.7.4.6 | At5g63310 | -
GTP:cytidine 5'-phosphotransferase | Cytidine + Guanosine triphosphate + 4.72483 prot_Q9FKS0 → H+, proton + Cytidine 5-monophosphate + Guanosine diphosphate | chloroplast | 2.7.1.48 | At5g40870 | -
2'-deoxyuridine 5'-diphosphate:oxidized-thioredoxin 2'-oxidoreductase | Uridine diphosphate + Thioredoxin + 0.447846 prot_standard → H2O, water + Thioredoxin disulfide + dUDP | chloroplast | 1.17.4.1 | - | -

Genes: ATYo_0_5G61860, At3g18680, At3g27190, At5g40870, At3g53900, At3g17810, At4g11010, At4g23900, At5g63310

Subsystem: Pyrimidine metabolism